A KEGG organism pathway
Organism: Escherichia coli K-12 W3110 (Prokaryotes > Bacteria > Enterobacteria > Escherichia)
The steps and any description are KEGG's general ones. This genome's genes are matched to them by orthology.

Reaction sequence 1
1. L-Glutamine => Carbamoyl phosphate. 2 ATP + L-Glutamine + HCO3- + H2O <=> 2 ADP + Orthophosphate + L-Glutamate + Carbamoyl phosphate (R00575, EC 6.3.5.5). Catalysed by carbamoyl-phosphate synthase large subunit: carB (JW0031); carbamoyl-phosphate synthase small subunit: carA (JW0030).
2. Carbamoyl phosphate => N-Carbamoyl-L-aspartate. Carbamoyl phosphate + L-Aspartate <=> Orthophosphate + N-Carbamoyl-L-aspartate (R01397, EC 2.1.3.2). Catalysed by aspartate carbamoyltransferase catalytic subunit: pyrB (JW4204); aspartate carbamoyltransferase regulatory subunit: pyrI (JW4203).
3. N-Carbamoyl-L-aspartate <=> (S)-Dihydroorotate. (S)-Dihydroorotate + H2O <=> N-Carbamoyl-L-aspartate (R01993, EC 3.5.2.3). Catalysed by dihydroorotase: pyrC (JW1049).
4. (S)-Dihydroorotate <=> Orotate. (S)-Dihydroorotate + Quinone <=> Orotate + Hydroquinone (R01868, EC 1.3.5.2). Catalysed by dihydroorotate dehydrogenase: pyrD (JW0928).
5. Orotate + 5-Phospho-alpha-D-ribose 1-diphosphate <=> Orotidine 5'-phosphate. Orotidine 5'-phosphate + Diphosphate <=> Orotate + 5-Phospho-alpha-D-ribose 1-diphosphate (R01870, EC 2.4.2.10). Catalysed by orotate phosphoribosyltransferase: pyrE (JW3617).
6. Orotidine 5'-phosphate => UMP. Orotidine 5'-phosphate <=> UMP + CO2 (R00965, EC 4.1.1.23). Catalysed by orotidine-5'-phosphate decarboxylase: pyrF (JW1273).

Reaction sequence 2
1. UDP => dUDP. dUDP + Thioredoxin disulfide + H2O <=> Thioredoxin + UDP (R02018, EC 1.17.4.1). Catalysed by ribonucleoside-diphosphate reductase alpha chain: nrdA (JW2228), nrdE (JW2650); ribonucleoside-diphosphate reductase beta chain: nrdB (JW2229), nrdF (JW2651).
2. dUDP <=> dUTP. ATP + dUDP <=> ADP + dUTP (R02331, EC 2.7.4.6). Catalysed by nucleoside-diphosphate kinase: ndk (JW2502).
3. dUTP => dUMP. dUTP + H2O <=> dUMP + Diphosphate (R02100, EC 3.6.1.23). Catalysed by dUTP diphosphatase: dut (JW3615).
4. dUMP => dTMP. dUMP + 5,10-Methylenetetrahydrofolate <=> Dihydrofolate + dTMP (R02101, EC 2.1.1.45). Catalysed by thymidylate synthase: thyA (JW2795).
5. dTMP => dTDP. ATP + dTMP <=> ADP + dTDP (R02094, EC 2.7.4.9). Catalysed by dTMP kinase: tmk (JW1084).
6. dTDP <=> dTTP. ATP + dTDP <=> ADP + dTTP (R02093, EC 2.7.4.6). Catalysed by nucleoside-diphosphate kinase: ndk.

Reaction sequence 3
1. UMP <=> UDP. ATP + UMP <=> ADP + UDP (R00158, EC 2.7.4.22). Catalysed by uridylate kinase: pyrH (JW0166).
2. UDP <=> UTP. ATP + UDP <=> ADP + UTP (R00156, EC 2.7.4.6). Catalysed by nucleoside-diphosphate kinase: ndk.
3. UTP => CTP. ATP + UTP + Ammonia <=> ADP + Orthophosphate + CTP (R00571, EC 6.3.4.2). Catalysed by CTP synthase: pyrG (JW2751). Alternatively: ATP + UTP + L-Glutamine + H2O <=> ADP + Orthophosphate + CTP + L-Glutamate (R00573, EC 6.3.4.2). Catalysed by CTP synthase: pyrG.
4. CTP <=> CDP. ATP + CDP <=> ADP + CTP (R00570, EC 2.7.4.6). Catalysed by nucleoside-diphosphate kinase: ndk.

Reaction sequence 4
1. Uracil => (Z)-3-Ureidoacrylate peracid. Uracil + Reduced FMN + Oxygen <=> (Z)-3-Ureidoacrylate peracid + FMN (R09936, EC 1.14.99.46). Catalysed by pyrimidine oxygenase: ycdM (JW0997); flavin reductase: ycdH (JW5138).
2. (Z)-3-Ureidoacrylate peracid => (Z)-3-Peroxyaminoacrylate. (Z)-3-Ureidoacrylate peracid + H2O <=> (Z)-3-Peroxyaminoacrylate + Carbamate (R09947, EC 3.5.1.110). Catalysed by ureidoacrylate peracid hydrolase: ycdL (JW5139).
3. (Z)-3-Peroxyaminoacrylate <=> Aminoacrylate (R09982). Catalysed by aminoacrylate peracid reductase: ycdK (JW0995).
4. Aminoacrylate => 3-Oxopropanoate. Aminoacrylate + H2O <=> 3-Oxopropanoate + Ammonia (R09983, EC 3.5.1.-). Catalysed by aminoacrylate hydrolase: rarA (JW0994).
5. 3-Oxopropanoate => 3-Hydroxypropanoate. 3-Hydroxypropanoate + NADP+ <=> 3-Oxopropanoate + NADPH + H+ (R09289, EC 1.1.1.-). Catalysed by 3-hydroxypropanoate dehydrogenase: ycdI (JW0993); 3-hydroxy acid dehydrogenase / malonic semialdehyde reductase: ydfG (JW1532).

Reaction sequence 5
1. ADP => dADP. dADP + Thioredoxin disulfide + H2O <=> Thioredoxin + ADP (R02017, EC 1.17.4.1). Catalysed by ribonucleoside-diphosphate reductase alpha chain: nrdA, nrdE; ribonucleoside-diphosphate reductase beta chain: nrdB, nrdF.
2. dADP => dATP. ATP + dADP <=> ADP + dATP (R01137, EC 2.7.4.6). Catalysed by nucleoside-diphosphate kinase: ndk.
3. New starting compound: GDP => dGDP. dGDP + Thioredoxin disulfide + H2O <=> GDP + Thioredoxin (R02019, EC 1.17.4.1). Catalysed by ribonucleoside-diphosphate reductase alpha chain: nrdA, nrdE; ribonucleoside-diphosphate reductase beta chain: nrdB, nrdF.
4. dGDP => dGTP. ATP + dGDP <=> ADP + dGTP (R01857, EC 2.7.4.6). Catalysed by nucleoside-diphosphate kinase: ndk.
5. New starting compound: CDP => dCDP. dCDP + Thioredoxin disulfide + H2O <=> Thioredoxin + CDP (R02024, EC 1.17.4.1). Catalysed by ribonucleoside-diphosphate reductase alpha chain: nrdA, nrdE; ribonucleoside-diphosphate reductase beta chain: nrdB, nrdF.
6. dCDP <=> dCTP. ATP + dCDP <=> ADP + dCTP (R02326, EC 2.7.4.6). Catalysed by nucleoside-diphosphate kinase: ndk.
7. New starting compound: UDP => dUDP. Reaction R02018 (nrdA, nrdE, nrdB, nrdF), as in step 1 of reaction sequence 2.
8. dUDP <=> dUTP. Reaction R02331 (ndk), as in step 2 of reaction sequence 2.

Reaction sequence 6 (genes listed for only part of it)
1. Uracil <=> 5,6-Dihydrouracil. 5,6-Dihydrouracil + NAD+ <=> Uracil + NADH + H+ (R00977, EC 1.3.1.1). Catalysed by dihydropyrimidine dehydrogenase (NAD+) subunit PreT: yeiT (JW2133); dihydropyrimidine dehydrogenase (NAD+) subunit PreA: yeiA (JW2134).
2. 5,6-Dihydrouracil <=> 3-Ureidopropionate. 5,6-Dihydrouracil + H2O <=> 3-Ureidopropionate (R02269, EC 3.5.2.2). Catalysed by dihydropyrimidinase: hyuA (JW2841).
3. 3-Ureidopropionate => beta-Alanine. Reaction R00905. No gene is listed for this step.
4. New starting compound: Thymine <=> (R)-5,6-Dihydrothymine. (R)-5,6-Dihydrothymine + NAD+ <=> Thymine + NADH + H+ (R11026, EC 1.3.1.1). Catalysed by dihydropyrimidine dehydrogenase (NAD+) subunit PreT: yeiT; dihydropyrimidine dehydrogenase (NAD+) subunit PreA: yeiA.
5. (R)-5,6-Dihydrothymine <=> (R)-3-Ureidoisobutyrate. (R)-5,6-Dihydrothymine + H2O <=> (R)-3-Ureidoisobutyrate (R03055, EC 3.5.2.2). Catalysed by dihydropyrimidinase: hyuA.
6. (R)-3-Ureidoisobutyrate => (R)-3-Amino-2-methylpropanoate. Reaction R04666. No gene is listed for this step.

Further reactions
  Uracil => UMP. UMP + Diphosphate <=> Uracil + 5-Phospho-alpha-D-ribose 1-diphosphate (R00966, EC 2.4.2.9). Catalysed by uracil phosphoribosyltransferase: upp (JW2483).
  UMP => Uridine. UMP + H2O <=> Uridine + Orthophosphate (R00963, EC 3.1.3.5, 3.1.3.-). Catalysed by 5'-nucleotidase: nagD (JW0661); 5'/3'-nucleotidase: surE (JW2714); pyrimidine 5'-nucleotidase: yjjG (JW4336); 5'-nucleotidase / UDP-sugar diphosphatase: ushA (JW0469).
  Uridine => UMP. ATP + Uridine <=> ADP + UMP (R00964, EC 2.7.1.48). Catalysed by uridine kinase: udk (JW2051).
  Uracil <=> Pseudouridine 5'-phosphate. Uracil + D-Ribose 5-phosphate <=> Pseudouridine 5'-phosphate + H2O (R01055, EC 4.2.1.70). Catalysed by pseudouridylate synthase: yeiN (JW2152).
  UMP => Uracil. UMP + H2O <=> Uracil + D-Ribose 5-phosphate (R12955, EC 3.2.2.10). Catalysed by pyrimidine/purine-5'-nucleotide nucleosidase: ygdH (JW2766).
  Uridine => UMP. UTP + Uridine <=> UDP + UMP (R00967). Catalysed by uridine kinase: udk.
  Uridine => UMP. GTP + Uridine <=> GDP + UMP (R00968, EC 2.7.1.48). Catalysed by uridine kinase: udk.
  Uridine => UMP. ITP + Uridine <=> IDP + UMP (R00970). Catalysed by uridine kinase: udk.
  Uridine => Uracil. Uridine + H2O <=> Uracil + D-Ribose (R01080, EC 3.2.2.8). Catalysed by pyrimidine-specific ribonucleoside hydrolase: rihA (JW0646); ribosylpyrimidine nucleosidase: rihB (JW2149); non-specific riboncleoside hydrolase: rihC (JW0028).
  Uridine <=> Uracil. Uridine + Orthophosphate <=> Uracil + alpha-D-Ribose 1-phosphate (R01876, EC 2.4.2.2, 2.4.2.3). Catalysed by uridine phosphorylase: udp (JW3808); purine/pyrimidine-nucleoside phosphorylase: yaiE (JW0382).
  Uridine => UMP. dGTP + Uridine <=> dGDP + UMP (R01880). Catalysed by uridine kinase: udk.
  Uridine => UMP. dTTP + Uridine <=> dTDP + UMP (R02097). Catalysed by uridine kinase: udk.
  Uridine => UMP. dCTP + Uridine <=> dCDP + UMP (R02327). Catalysed by uridine kinase: udk.
  Uridine => UMP. dUTP + Uridine <=> dUDP + UMP (R02332). Catalysed by uridine kinase: udk.
  dUMP => dUDP. ATP + dUMP <=> ADP + dUDP (R02098, EC 2.7.4.9). Catalysed by dTMP kinase: tmk.
  dUMP => Deoxyuridine. dUMP + H2O <=> Deoxyuridine + Orthophosphate (R02102, EC 3.1.3.5, 3.1.3.89, 3.1.3.-). Catalysed by 5'-nucleotidase: nagD; 5'/3'-nucleotidase: surE; 5'-nucleotidase: yfdR (JW2358); 5'-deoxynucleotidase: yfbR (JW2288); pyrimidine 5'-nucleotidase: yjjG; 5'-nucleotidase / UDP-sugar diphosphatase: ushA.
  Deoxyuridine => dUMP. ATP + Deoxyuridine <=> ADP + dUMP (R02099, EC 2.7.1.21). Catalysed by thymidine kinase: tdk (JW1226).
  Deoxyuridine <=> Uracil. Deoxyuridine + Orthophosphate <=> Uracil + 2-Deoxy-D-ribose 1-phosphate (R02484, EC 2.4.2.3, 2.4.2.4). Catalysed by uridine phosphorylase: udp; thymidine phosphorylase: deoA (JW4345).
  dTMP => Thymidine. dTMP + H2O <=> Thymidine + Orthophosphate (R01569, EC 3.1.3.5, 3.1.3.89, 3.1.3.-). Catalysed by 5'-nucleotidase: nagD; 5'/3'-nucleotidase: surE; 5'-nucleotidase: yfdR; 5'-deoxynucleotidase: yfbR; pyrimidine 5'-nucleotidase: yjjG; 5'-nucleotidase / UDP-sugar diphosphatase: ushA.
  Thymidine => dTMP. ATP + Thymidine <=> ADP + dTMP (R01567, EC 2.7.1.21). Catalysed by thymidine kinase: tdk.
  dTMP => Thymine. dTMP + H2O <=> Thymine + 2-Deoxy-D-ribose 1-phosphate (R12956, EC 3.2.2.10). Catalysed by pyrimidine/purine-5'-nucleotide nucleosidase: ygdH.
  Thymidine <=> Thymine + 2-Deoxy-D-ribose 1-phosphate. Thymidine + Orthophosphate <=> Thymine + 2-Deoxy-D-ribose 1-phosphate (R01570, EC 2.4.2.2, 2.4.2.4). Catalysed by thymidine phosphorylase: deoA; purine/pyrimidine-nucleoside phosphorylase: yaiE.
  dTTP => dTMP. dTTP + H2O <=> dTMP + Diphosphate (R11323, EC 3.6.1.9, 3.6.1.-). Catalysed by nucleoside triphosphate diphosphatase: mazG (JW2752); nucleoside triphosphate pyrophosphatase: yhdE (JW3217).
  Ureidoacrylate => Aminoacrylate + Carbamate. Ureidoacrylate + H2O <=> Aminoacrylate + Carbamate (R09980, EC 3.5.1.110). Catalysed by ureidoacrylate peracid hydrolase: ycdL.
  UTP => UMP. UTP + H2O <=> UMP + Diphosphate (R00662, EC 3.6.1.9, 3.6.1.-). Catalysed by nucleoside triphosphate diphosphatase: mazG; nucleoside triphosphate pyrophosphatase: yhdE; UTP pyrophosphatase: ygjP (JW5514).
  UTP => dUTP. UTP + Formate <=> dUTP + CO2 + H2O (R11635, EC 1.1.98.6). Catalysed by ribonucleoside-triphosphate reductase (formate): nrdD (JW4197).
  CTP => CMP. CTP + H2O <=> CMP + Diphosphate (R00515, EC 3.6.1.65, 3.6.1.9, 3.6.1.-). Catalysed by nucleoside triphosphate diphosphatase: mazG; nucleoside triphosphate pyrophosphatase: yhdE; (d)CTP diphosphatase: nudG (JW1748).
  CMP => Cytosine. CMP + H2O <=> Cytosine + D-Ribose 5-phosphate (R00510, EC 3.2.2.10). Catalysed by pyrimidine/purine-5'-nucleotide nucleosidase: ygdH.
  Cytosine => Uracil. Cytosine + H2O <=> Uracil + Ammonia (R00974, EC 3.5.4.1). Catalysed by cytosine/creatinine deaminase: codA (JW0328).
  Cytosine <=> Cytidine. Cytidine + Orthophosphate <=> Cytosine + alpha-D-Ribose 1-phosphate (R02296, EC 2.4.2.2). Catalysed by purine/pyrimidine-nucleoside phosphorylase: yaiE.
  Cytidine => CMP. ATP + Cytidine <=> ADP + CMP (R00513, EC 2.7.1.48). Catalysed by uridine kinase: udk.
  CMP => Cytidine. CMP + H2O <=> Cytidine + Orthophosphate (R00511, EC 3.1.3.5, 3.1.3.-). Catalysed by 5'-nucleotidase: nagD; 5'/3'-nucleotidase: surE; pyrimidine 5'-nucleotidase: yjjG; 5'-nucleotidase / UDP-sugar diphosphatase: ushA.
  Cytidine => CMP. UTP + Cytidine <=> UDP + CMP (R00516). Catalysed by uridine kinase: udk.
  CMP <=> CDP. ATP + CMP <=> ADP + CDP (R00512, EC 2.7.4.25). Catalysed by CMP/dCMP kinase: cmk (JW0893).
  dCTP => dCMP. dCTP + H2O <=> dCMP + Diphosphate (R01668, EC 3.6.1.65). Catalysed by (d)CTP diphosphatase: nudG.
  dCMP => Deoxycytidine. dCMP + H2O <=> Deoxycytidine + Orthophosphate (R01664, EC 3.1.3.5, 3.1.3.89, 3.1.3.-). Catalysed by 5'-nucleotidase: nagD; 5'/3'-nucleotidase: surE; 5'-nucleotidase: yfdR; 5'-deoxynucleotidase: yfbR; pyrimidine 5'-nucleotidase: yjjG; 5'-nucleotidase / UDP-sugar diphosphatase: ushA.
  dCMP <=> dCDP. ATP + dCMP <=> ADP + dCDP (R01665, EC 2.7.4.25). Catalysed by CMP/dCMP kinase: cmk.
  2'-Deoxy-5-hydroxymethylcytidine-5'-diphosphate => 2'-Deoxy-5-hydroxymethylcytidine-5'-triphosphate. 2'-Deoxy-5-hydroxymethylcytidine-5'-diphosphate + ATP <=> 2'-Deoxy-5-hydroxymethylcytidine-5'-triphosphate + ADP (R00139, EC 2.7.4.6). Catalysed by nucleoside-diphosphate kinase: ndk.
  Deoxycytidine => Deoxyuridine. Deoxycytidine + H2O <=> Deoxyuridine + Ammonia (R02485, EC 3.5.4.5). Catalysed by cytidine deaminase: cdd (JW2131).
  dCTP => dUTP. dCTP + H2O <=> dUTP + Ammonia (R02325, EC 3.5.4.13). Catalysed by dCTP deaminase: dcd (JW2050).
  Cytidine => CMP. GTP + Cytidine <=> GDP + CMP (R00517, EC 2.7.1.48). Catalysed by uridine kinase: udk.
  Cytidine => CMP. dATP + Cytidine <=> dADP + CMP (R01548). Catalysed by uridine kinase: udk.
  Cytidine => Uridine. Cytidine + H2O <=> Uridine + Ammonia (R01878, EC 3.5.4.5). Catalysed by cytidine deaminase: cdd.
  Cytidine => CMP. dGTP + Cytidine <=> dGDP + CMP (R02091). Catalysed by uridine kinase: udk.
  Cytidine => Cytosine. Cytidine + H2O <=> Cytosine + D-Ribose (R02137, EC 3.2.2.8). Catalysed by pyrimidine-specific ribonucleoside hydrolase: rihA; ribosylpyrimidine nucleosidase: rihB; non-specific riboncleoside hydrolase: rihC.
  Cytidine => CMP. dCTP + Cytidine <=> dCDP + CMP (R02371). Catalysed by uridine kinase: udk.
  Cytidine => CMP. dUTP + Cytidine <=> dUDP + CMP (R02372). Catalysed by uridine kinase: udk.
  CTP => dCTP. CTP + Formate <=> dCTP + CO2 + H2O (R11636, EC 1.1.98.6). Catalysed by ribonucleoside-triphosphate reductase (formate): nrdD.
  5-Methylcytosine => Thymine. 5-Methylcytosine + H2O <=> Thymine + Ammonia (R01411, EC 3.5.4.1). Catalysed by cytosine/creatinine deaminase: codA.
  Pseudouridine => Pseudouridine 5'-phosphate. ATP + Pseudouridine <=> ADP + Pseudouridine 5'-phosphate (R03315, EC 2.7.1.83). Catalysed by pseudouridine kinase: yeiC (JW2153).
  2',3'-Cyclic UMP => 3'-UMP. 2',3'-Cyclic UMP + H2O <=> 3'-UMP (R03538, EC 3.1.4.16). Catalysed by 2',3'-cyclic-nucleotide 2'-phosphodiesterase / 3'-nucleotidase: cpdB (JW4171).
  3'-UMP => Uridine. 3'-UMP + H2O <=> Uridine + Orthophosphate (R01877, EC 3.1.3.6). Catalysed by 2',3'-cyclic-nucleotide 2'-phosphodiesterase / 3'-nucleotidase: cpdB; 5'/3'-nucleotidase: surE.
  2',3'-Cyclic CMP => 3'-CMP. 2',3'-Cyclic CMP + H2O <=> 3'-CMP (R03929, EC 3.1.4.16). Catalysed by 2',3'-cyclic-nucleotide 2'-phosphodiesterase / 3'-nucleotidase: cpdB.
  3'-CMP => Cytidine. 3'-CMP + H2O <=> Cytidine + Orthophosphate (R02370, EC 3.1.3.6). Catalysed by 2',3'-cyclic-nucleotide 2'-phosphodiesterase / 3'-nucleotidase: cpdB; 5'/3'-nucleotidase: surE.

Compounds on the reference map, across all species
UDP; DNA; RNA; CMP; CTP; L-Glutamine; UTP; Urea; beta-Alanine; UMP; Uracil; CDP; 5-Phospho-alpha-D-ribose 1-diphosphate; Carbamoyl phosphate; Thymine; Thymidine; 3-Oxopropanoate; dCMP; Orotate; Uridine; (S)-Dihydroorotate; dTDP; dTMP; dUMP; Cytosine; Malonate; 5,6-Dihydrouracil; N-Carbamoyl-L-aspartate; dCTP; dTTP; dUTP; Cytidine; Deoxyuridine; 2-Deoxy-D-ribose 1-phosphate; dCDP; Barbiturate; Deoxycytidine; 3',5'-Cyclic CMP; 3-Hydroxypropanoate; Orotidine 5'-phosphate; Pseudouridine 5'-phosphate; (R)-3-Amino-2-methylpropanoate; dUDP; 3'-UMP; Carbamate; Pseudouridine; Methylmalonate; 2',3'-Cyclic CMP; 2',3'-Cyclic UMP; 5-Methylcytosine; 3-Ureidopropionate; 5-Hydroxymethyldeoxycytidylate; 5-Methylbarbiturate; 3'-CMP; P1,P4-Bis(5'-uridyl) tetraphosphate; 2'-Deoxy-5-hydroxymethylcytidine-5'-diphosphate; 2'-Deoxy-5-hydroxymethylcytidine-5'-triphosphate; 3-Oxo-3-ureidopropanoate; (Z)-3-Ureidoacrylate peracid; (Z)-3-Peroxyaminoacrylate; Aminoacrylate; Ureidoacrylate; 3-Oxo-3-ureidoisobutyrate; (R)-5,6-Dihydrothymine; (R)-3-Ureidoisobutyrate; 3',5'-Cyclic UMP

Name of this pathway: Pyrimidine metabolism - Escherichia coli K-12 W3110
KEGG pathway ecj00240
Class: Metabolism > Nucleotide metabolism

Modules complete in this genome
  De novo pyrimidine biosynthesis, glutamine (+ PRPP) => UMP (M00051)
  Pyrimidine ribonucleotide biosynthesis, UMP => UDP/UTP,CDP/CTP (M00052)
  Deoxyribonucleotide biosynthesis, ADP/GDP/CDP/UDP => dATP/dGTP/dCTP/dUTP (M00053)
  Pyrimidine deoxyribonucleotide biosynthesis, UDP => dTTP (M00938)
  Pyrimidine degradation, uracil => 3-hydroxypropanoate (M00939)

Related pathways
  Pentose phosphate pathway; Arginine biosynthesis; Alanine, aspartate and glutamate metabolism; Valine, leucine and isoleucine degradation; beta-Alanine metabolism
